m-cresol degradation in Brevundimonas naejangsanensis
Subsystem of Brevundimonas-naejangsanensis (paromita98/RECONSTRUCTION-OF-GENOME-SCALE-METABOLIC-MODEL), a genome-scale metabolic model of Brevundimonas naejangsanensis. It holds 5 reactions and 1 gene.

1. Phenylethylalcohol:NAD+ oxidoreductase (rxn01902_c0), EC 1.1.1.1
   NAD + 2-phenylethanol ⇌ H+ + NADH + alpha-Tolualdehyde  (cytosol)

2. 4-Hydroxyphenylethanol:NAD+ oxidoreductase (rxn02996_c0), EC 1.1.1.1
   NAD + Tyrosol ⇌ H+ + NADH + 4-Hydroxyphenylacetaldehyde  (cytosol)

3. p-Methylbenzaldehyde:NADP+ oxidoreductase (rxn03601_c0), EC 1.2.1.28
   H2O + NADP + p-Tolualdehyde ⇌ 2 H+ + NADPH + Toluate  (cytosol)
   Genes: NZ_CP032707_1_1326521_1327912

4. rxn03934 (rxn03934_c0), EC 1.2.1.28
   H2O + NADP + o-Tolualdehyde ⇌ 2 H+ + NADPH + o-Toluate  (cytosol)
   Genes: NZ_CP032707_1_1326521_1327912

5. rxn03935 (rxn03935_c0), EC 1.2.1.28
   H2O + NADP + m-Tolualdehyde ⇌ 2 H+ + NADPH + m-toluate  (cytosol)
   Genes: NZ_CP032707_1_1326521_1327912